Valine, leucine, and isoleucine metabolism in Enterococcus faecium E1162
Subsystem of AGORA2 Enterococcus faecium E1162, a genome-scale metabolic model of Enterococcus faecium E1162, version 2.01. It holds 10 reactions and 8 genes.

reaction | equation | compartment | EC | gene rule | PMID
ACLS: acetolactate synthase | H+ + 2 Pyruvate → (S)-2-Acetolactate + CO2 | cytosol | 2.2.1.6 | WP_002289620.1 | -
ACLS_a: pyruvatethiamin diphosphate acetaldehydetransferase | H+ + Pyruvate + Thiamine diphosphate → CO2 + Hydroxy ethyl Thiamin diphosphate | cytosol | 2.2.1.6 | EFME1162_RS09710 or (EFME1162_RS20735 and EFME1162_RS20740) or WP_002289620.1 | -
ILETA: Isoleucine Transaminase | 2-Oxoglutarate + L-isoleucine ⇌ 3-methyl-2-oxopentanoate + L-glutamate | cytosol | 2.6.1.42 | 535206.4.377_18.peg | -
OIVD3: 2-oxoisovalerate dehydrogenase (acylating; 3-methyl-2-oxopentanoate) | 3-methyl-2-oxopentanoate + CoA + NAD+ → 2-methylbutanoyl-CoA(4-) + CO2 + NADH | cytosol | 1.2.1.25 | - | -
LEUTA: Leucine Transaminase | 2-Oxoglutarate + L-leucine ⇌ 4-methyl-2-oxopentanoate + L-glutamate | cytosol | 2.6.1.42, 2.6.1.6, 2.6.1.67 | 535206.4.377_18.peg | -
OIVD1r: 2-oxoisovalerate dehydrogenase (acylating; 4-methyl-2-oxopentaoate) | 4-methyl-2-oxopentanoate + CoA + NAD+ ⇌ CO2 + Isovaleryl-CoA + NADH | cytosol | 1.2.1.25 | - | -
VALTA: Valine Transaminase | 2-Oxoglutarate + L-valine ⇌ 3-methyl-2-oxobutanoate + L-glutamate | cytosol | 2.6.1.42, 2.6.1.6 | 535206.4.377_18.peg | -
LPAMS: Lipoamide synthase | S-Acetyldihydrolipoamide + Thiamine diphosphate → Hydroxy ethyl Thiamin diphosphate + lipoamide | cytosol | 1.2.4.1 | EFME1162_RS20740 and EFME1162_RS20735 | -
MACCOAT: 2-Methylacetyl-CoA thiolase | 2-methylacetoacetyl-CoA(4-) + CoA → Acetyl-CoA + Propanoyl-CoA | cytosol | 2.3.1.16 | WP_002296969.1 or EFME1162_RS19105 | -
VALCL: L-Valine carboxy-lyase | H+ + L-valine ⇌ CO2 + Isobutylamine | cytosol | - | E6A31_RS02680 [WP_002293608.1] | -